One subsystem of AGORA2 Streptococcus mutans TCI 51, a genome-scale metabolic model of Streptococcus mutans TCI 51, version 2.01: 6 reactions and 10 genes.

reaction | equation | compartment | EC | gene rule | PMID
D-Glyceraldehyde 3-phosphate phosphatase | L-arginine + Glyceraldehyde 3-phosphate <-> H+ + L-N2-(2-Carboxyethyl)arginine + phosphate | cytosol | - | murA [WP_002262937.1] or WP_002262980.1 or K55_RS0107065 or K55_RS0106850 | -
Carboxylic Acid Dissociation | CO2 + H2O <-> H+ + Bicarbonate | cytosol | 4.2.1.1 | (K55_RS0101420 or K55_RS0107165) or (WP_032506302.1 or WP_002262519.1) | -
alcohol:NAD+ oxidoreductase | 2-Hydroxymethylnaphthalene + NAD+ <-> 2-Naphthaldehyde + H+ + NADH | cytosol | - | K55_RS0100695 or K55_RS0108405 | -
alcohol:NAD+ oxidoreductase | 1-Hydroxymethylnaphthalene + NAD+ <-> 1-Naphthaldehyde + H+ + NADH | cytosol | - | K55_RS0108405 or K55_RS0100695 | -
primary_alcohol:NAD+ oxidoreductase | Primary alcohol + NAD+ <-> Aldehyde + H+ + NADH | cytosol | - | K55_RS0100695 or K55_RS0108405 | -
Secondary_alcohol:NAD+ oxidoreductase | Secondary alcohol + NAD+ <-> H+ + Ketone + NADH | cytosol | - | K55_RS0100695 or K55_RS0108405 | -

Subsystem: Miscellaneous